A KEGG organism pathway
Organism: Salmonella enterica subsp. enterica serovar Gallinarum/pullorum CDC1983-67 (Prokaryotes > Bacteria > Enterobacteria > Salmonella)
Projected from a reference pathway through KEGG orthologs, so not all of it need apply to this organism.

[Reaction sequence 1]
1. 5-Phospho-alpha-D-ribose 1-diphosphate + L-Glutamine => 5-Phosphoribosylamine. 5-Phosphoribosylamine + Diphosphate + L-Glutamate <=> L-Glutamine + 5-Phospho-alpha-D-ribose 1-diphosphate + H2O (R01072, EC 2.4.2.14). Catalysed by amidophosphoribosyltransferase: purF (SPUCDC_0523).
2. 5-Phosphoribosylamine => 5'-Phosphoribosylglycinamide. ATP + 5-Phosphoribosylamine + Glycine <=> ADP + Orthophosphate + 5'-Phosphoribosylglycinamide (R04144, EC 6.3.4.13). Catalysed by phosphoribosylamine---glycine ligase: purD (SPUCDC_3395).
3. 5'-Phosphoribosylglycinamide => 5'-Phosphoribosyl-N-formylglycinamide. 10-Formyltetrahydrofolate + 5'-Phosphoribosylglycinamide <=> Tetrahydrofolate + 5'-Phosphoribosyl-N-formylglycinamide (R04325, EC 2.1.2.2). Catalysed by phosphoribosylglycinamide formyltransferase 1: purN (SPUCDC_0377). Alternatively: Formate + ATP + 5'-Phosphoribosylglycinamide <=> ADP + Orthophosphate + 5'-Phosphoribosyl-N-formylglycinamide (R06974, EC 6.3.1.21). Catalysed by phosphoribosylglycinamide formyltransferase 2: purT (SPUCDC_1753).
4. 5'-Phosphoribosyl-N-formylglycinamide => 2-(Formamido)-N1-(5'-phosphoribosyl)acetamidine. ATP + 5'-Phosphoribosyl-N-formylglycinamide + L-Glutamine + H2O <=> ADP + Orthophosphate + 2-(Formamido)-N1-(5'-phosphoribosyl)acetamidine + L-Glutamate (R04463, EC 6.3.5.3). Catalysed by phosphoribosylformylglycinamidine synthase: purG (SPUCDC_0308).
5. 2-(Formamido)-N1-(5'-phosphoribosyl)acetamidine => Aminoimidazole ribotide. ATP + 2-(Formamido)-N1-(5'-phosphoribosyl)acetamidine <=> ADP + Orthophosphate + Aminoimidazole ribotide (R04208, EC 6.3.3.1). Catalysed by phosphoribosylformylglycinamidine cyclo-ligase: purM (SPUCDC_0378).
6. Aminoimidazole ribotide => 5-Carboxyamino-1-(5-phospho-D-ribosyl)imidazole. ATP + Aminoimidazole ribotide + HCO3- <=> ADP + Orthophosphate + 5-Carboxyamino-1-(5-phospho-D-ribosyl)imidazole (R07404, EC 6.3.4.18). Catalysed by 5-(carboxyamino)imidazole ribonucleotide synthase: purK (SPUCDC_2412).
7. 5-Carboxyamino-1-(5-phospho-D-ribosyl)imidazole <=> 1-(5-Phospho-D-ribosyl)-5-amino-4-imidazolecarboxylate (R07405, EC 5.4.99.18). Catalysed by 5-(carboxyamino)imidazole ribonucleotide mutase: purE (SPUCDC_2411).
8. 1-(5-Phospho-D-ribosyl)-5-amino-4-imidazolecarboxylate <=> 1-(5'-Phosphoribosyl)-5-amino-4-(N-succinocarboxamide)-imidazole. ATP + 1-(5-Phospho-D-ribosyl)-5-amino-4-imidazolecarboxylate + L-Aspartate <=> ADP + Orthophosphate + 1-(5'-Phosphoribosyl)-5-amino-4-(N-succinocarboxamide)-imidazole (R04591, EC 6.3.2.6). Catalysed by phosphoribosylaminoimidazole-succinocarboxamide synthase: purC (SPUCDC_0393).
9. 1-(5'-Phosphoribosyl)-5-amino-4-(N-succinocarboxamide)-imidazole <=> 1-(5'-Phosphoribosyl)-5-amino-4-imidazolecarboxamide. 1-(5'-Phosphoribosyl)-5-amino-4-(N-succinocarboxamide)-imidazole <=> Fumarate + 1-(5'-Phosphoribosyl)-5-amino-4-imidazolecarboxamide (R04559, EC 4.3.2.2). Catalysed by adenylosuccinate lyase: purB (SPUCDC_1036).
10. 1-(5'-Phosphoribosyl)-5-amino-4-imidazolecarboxamide => 1-(5'-Phosphoribosyl)-5-formamido-4-imidazolecarboxamide. 10-Formyltetrahydrofolate + 1-(5'-Phosphoribosyl)-5-amino-4-imidazolecarboxamide <=> Tetrahydrofolate + 1-(5'-Phosphoribosyl)-5-formamido-4-imidazolecarboxamide (R04560, EC 2.1.2.3). Catalysed by phosphoribosylaminoimidazolecarboxamide formyltransferase / IMP cyclohydrolase: purH (SPUCDC_3394).
11. 1-(5'-Phosphoribosyl)-5-formamido-4-imidazolecarboxamide <=> IMP. IMP + H2O <=> 1-(5'-Phosphoribosyl)-5-formamido-4-imidazolecarboxamide (R01127, EC 3.5.4.10). Catalysed by phosphoribosylaminoimidazolecarboxamide formyltransferase / IMP cyclohydrolase: purH.

[Reaction sequence 2]
1. IMP => Xanthosine 5'-phosphate. IMP + NAD+ + H2O <=> Xanthosine 5'-phosphate + NADH + H+ (R01130, EC 1.1.1.205). Catalysed by IMP dehydrogenase: guaB (SPUCDC_0369).
2. Xanthosine 5'-phosphate => GMP. ATP + Xanthosine 5'-phosphate + Ammonia <=> AMP + Diphosphate + GMP (R01230, EC 6.3.5.2). Catalysed by GMP synthase (glutamine-hydrolysing): guaA (SPUCDC_0370), yfeJ (SPUCDC_0444). Alternatively: ATP + Xanthosine 5'-phosphate + L-Glutamine + H2O <=> AMP + Diphosphate + GMP + L-Glutamate (R01231, EC 6.3.5.2). Catalysed by GMP synthase (glutamine-hydrolysing): guaA, yfeJ.
3. GMP <=> GDP. ATP + GMP <=> ADP + GDP (R00332, EC 2.7.4.8). Catalysed by guanylate kinase: gmk (SPUCDC_3809).
4. GDP <=> GTP. ATP + GDP <=> ADP + GTP (R00330, EC 2.7.4.6). Catalysed by nucleoside-diphosphate kinase: ndk (SPUCDC_0352).

[Reaction sequence 3]
1. IMP => N6-(1,2-Dicarboxyethyl)-AMP. GTP + IMP + L-Aspartate <=> GDP + Orthophosphate + N6-(1,2-Dicarboxyethyl)-AMP (R01135, EC 6.3.4.4). Catalysed by adenylosuccinate synthase: purA (SPUCDC_4342).
2. N6-(1,2-Dicarboxyethyl)-AMP => AMP. N6-(1,2-Dicarboxyethyl)-AMP <=> Fumarate + AMP (R01083, EC 4.3.2.2). Catalysed by adenylosuccinate lyase: purB.
3. AMP <=> ADP. ATP + AMP <=> 2 ADP (R00127, EC 2.7.4.3). Catalysed by adenylate kinase: adk (SPUCDC_2460).
4. ADP <=> ATP. ATP + NDP <=> ADP + Nucleoside triphosphate (R00331, EC 2.7.4.6). Catalysed by nucleoside-diphosphate kinase: ndk.

[Reaction sequence 4]
1. ADP => dADP. dADP + Thioredoxin disulfide + H2O <=> Thioredoxin + ADP (R02017, EC 1.17.4.1). Catalysed by ribonucleoside-diphosphate reductase alpha chain: nrdA (SPUCDC_0614), nrdE (SPUCDC_2790); ribonucleoside-diphosphate reductase beta chain: nrdB (SPUCDC_0613), nrdF (SPUCDC_2791).
2. dADP <=> dATP. ATP + dADP <=> ADP + dATP (R01137, EC 2.7.4.6). Catalysed by nucleoside-diphosphate kinase: ndk.
3. New starting compound: GDP => dGDP. dGDP + Thioredoxin disulfide + H2O <=> GDP + Thioredoxin (R02019, EC 1.17.4.1). Catalysed by ribonucleoside-diphosphate reductase alpha chain: nrdA, nrdE; ribonucleoside-diphosphate reductase beta chain: nrdB, nrdF.
4. dGDP <=> dGTP. ATP + dGDP <=> ADP + dGTP (R01857, EC 2.7.4.6). Catalysed by nucleoside-diphosphate kinase: ndk.
5. New starting compound: CDP => dCDP. dCDP + Thioredoxin disulfide + H2O <=> Thioredoxin + CDP (R02024, EC 1.17.4.1). Catalysed by ribonucleoside-diphosphate reductase alpha chain: nrdA, nrdE; ribonucleoside-diphosphate reductase beta chain: nrdB, nrdF.
6. dCDP => dCTP. ATP + dCDP <=> ADP + dCTP (R02326, EC 2.7.4.6). Catalysed by nucleoside-diphosphate kinase: ndk.
7. New starting compound: UDP => dUDP. dUDP + Thioredoxin disulfide + H2O <=> Thioredoxin + UDP (R02018, EC 1.17.4.1). Catalysed by ribonucleoside-diphosphate reductase alpha chain: nrdA, nrdE; ribonucleoside-diphosphate reductase beta chain: nrdB, nrdF.
8. dUDP => dUTP. ATP + dUDP <=> ADP + dUTP (R02331, EC 2.7.4.6). Catalysed by nucleoside-diphosphate kinase: ndk.

[Reaction sequence 5 (genes listed for only part of it)]
1. AMP => IMP. Reaction R00181. No gene is listed for this step.
2. IMP => Inosine. IMP + H2O <=> Inosine + Orthophosphate (R01126, EC 3.1.3.5, 3.1.3.-). Catalysed by 5'-nucleotidase: nagD (SPUCDC_2270); 5'/3'-nucleotidase: surE (SPUCDC_2912); 5'-nucleotidase / UDP-sugar diphosphatase: ushA (SPUCDC_2452); GMP/IMP 5'-nucleotidase: yrfG (SPUCDC_4071).
3. From the substrate of step 1: AMP => Adenosine. AMP + H2O <=> Adenosine + Orthophosphate (R00183, EC 3.1.3.5). Catalysed by 5'-nucleotidase: nagD; 5'/3'-nucleotidase: surE; 5'-nucleotidase / UDP-sugar diphosphatase: ushA.
4. Adenosine => Inosine. Adenosine + H2O <=> Inosine + Ammonia (R01560, EC 3.5.4.4). Catalysed by adenosine deaminase: add (SPUCDC_1278); purine-nucleoside/S-methyl-5'-thioadenosine phosphorylase / adenosine deaminase: SPUCDC_2715.
5. Inosine <=> Hypoxanthine. Inosine + Orthophosphate <=> Hypoxanthine + alpha-D-Ribose 1-phosphate (R01863, EC 2.4.2.1). Catalysed by purine-nucleoside phosphorylase: xapA (SPUCDC_0460); purine-nucleoside phosphorylase: deoD (SPUCDC_4547); purine-nucleoside/S-methyl-5'-thioadenosine phosphorylase / adenosine deaminase: SPUCDC_2715; purine/pyrimidine-nucleoside phosphorylase: SPUCDC_2566.
6. Hypoxanthine => Xanthine. Reaction R01768 or R01769. No gene is listed for this step.
7. Xanthine => Urate. Reaction R02103 or R02107. No gene is listed for this step.

[Reaction sequence 6 (genes listed for only part of it)]
1. GMP => Guanosine. GMP + H2O <=> Guanosine + Orthophosphate (R01227, EC 3.1.3.5, 3.1.3.-). Catalysed by 5'-nucleotidase: nagD; 5'/3'-nucleotidase: surE; 5'-nucleotidase / UDP-sugar diphosphatase: ushA; GMP/IMP 5'-nucleotidase: yrfG.
2. Guanosine <=> Guanine. Guanosine + Orthophosphate <=> Guanine + alpha-D-Ribose 1-phosphate (R02147, EC 2.4.2.1). Catalysed by purine-nucleoside phosphorylase: xapA; purine-nucleoside phosphorylase: deoD; purine-nucleoside/S-methyl-5'-thioadenosine phosphorylase / adenosine deaminase: SPUCDC_2715; purine/pyrimidine-nucleoside phosphorylase: SPUCDC_2566.
3. Guanine => Xanthine. Reaction R01676. No gene is listed for this step.
4. Xanthine => Urate. Reaction R02103 or R02107. No gene is listed for this step.

[Further reactions]
* 5-Hydroxyisourate => 5-Hydroxy-2-oxo-4-ureido-2,5-dihydro-1H-imidazole-5-carboxylate. 5-Hydroxyisourate + H2O <=> 5-Hydroxy-2-oxo-4-ureido-2,5-dihydro-1H-imidazole-5-carboxylate (R06601, EC 3.5.2.17). Catalysed by 5-hydroxyisourate hydrolase: SPUCDC_1946.
* (S)-Allantoin <=> Allantoate. (S)-Allantoin + H2O <=> Allantoate (R02425, EC 3.5.2.5). Catalysed by allantoinase: allB (SPUCDC_2423).
* D-Ribose 5-phosphate => 5-Phospho-alpha-D-ribose 1-diphosphate. ATP + D-Ribose 5-phosphate <=> AMP + 5-Phospho-alpha-D-ribose 1-diphosphate (R01049, EC 2.7.6.1). Catalysed by ribose-phosphate pyrophosphokinase: prsA (SPUCDC_1594).
* 1-(5'-Phosphoribosyl)-5-amino-4-imidazolecarboxamide <=> 5-Amino-4-imidazolecarboxyamide. 1-(5'-Phosphoribosyl)-5-amino-4-imidazolecarboxamide + Diphosphate <=> 5-Amino-4-imidazolecarboxyamide + 5-Phospho-alpha-D-ribose 1-diphosphate (R04378, EC 2.4.2.7). Catalysed by adenine phosphoribosyltransferase: apt (SPUCDC_2466).
* AMP => Adenine. AMP + H2O <=> Adenine + D-Ribose 5-phosphate (R00182, EC 3.2.2.4). Catalysed by AMP nucleosidase: amn (SPUCDC_0889); pyrimidine/purine-5'-nucleotide nucleosidase: SPUCDC_2963.
* Hypoxanthine => IMP. IMP + Diphosphate <=> Hypoxanthine + 5-Phospho-alpha-D-ribose 1-diphosphate (R01132, EC 2.4.2.8). Catalysed by hypoxanthine phosphoribosyltransferase: hpt (SPUCDC_0186).
* Adenine <=> Deoxyadenosine. Deoxyadenosine + Orthophosphate <=> Adenine + 2-Deoxy-D-ribose 1-phosphate (R02557, EC 2.4.2.1). Catalysed by purine-nucleoside phosphorylase: xapA; purine-nucleoside phosphorylase: deoD.
* dAMP <=> dADP. ATP + dAMP <=> ADP + dADP (R01547, EC 2.7.4.3). Catalysed by adenylate kinase: adk.
* dAMP <=> Deoxyadenosine. dAMP + H2O <=> Deoxyadenosine + Orthophosphate (R02088, EC 3.1.3.5, 3.1.3.89). Catalysed by 5'-nucleotidase: nagD; 5'/3'-nucleotidase: surE; 5'-deoxynucleotidase: SPUCDC_0556; 5'-nucleotidase / UDP-sugar diphosphatase: ushA.
* Deoxyadenosine => Deoxyinosine. Deoxyadenosine + H2O <=> Deoxyinosine + Ammonia (R02556, EC 3.5.4.4). Catalysed by adenosine deaminase: add.
* Deoxyinosine <=> Hypoxanthine. Deoxyinosine + Orthophosphate <=> Hypoxanthine + 2-Deoxy-D-ribose 1-phosphate (R02748, EC 2.4.2.1). Catalysed by purine-nucleoside phosphorylase: xapA; purine-nucleoside phosphorylase: deoD.
* AMP <=> Adenine. AMP + Diphosphate <=> Adenine + 5-Phospho-alpha-D-ribose 1-diphosphate (R00190, EC 2.4.2.7). Catalysed by adenine phosphoribosyltransferase: apt.
* Inosine <=> IMP. ATP + Inosine <=> ADP + IMP (R01131, EC 2.7.1.73). Catalysed by inosine kinase: gsk (SPUCDC_2456).
* Adenosine <=> Adenine. Adenosine + Orthophosphate <=> Adenine + alpha-D-Ribose 1-phosphate (R01561, EC 2.4.2.1). Catalysed by purine-nucleoside phosphorylase: xapA; purine-nucleoside phosphorylase: deoD; purine-nucleoside/S-methyl-5'-thioadenosine phosphorylase / adenosine deaminase: SPUCDC_2715; purine/pyrimidine-nucleoside phosphorylase: SPUCDC_2566.
* Xanthine => Xanthosine 5'-phosphate. Xanthosine 5'-phosphate + Diphosphate <=> Xanthine + 5-Phospho-alpha-D-ribose 1-diphosphate (R02142, EC 2.4.2.22, 2.4.2.8). Catalysed by hypoxanthine phosphoribosyltransferase: hpt; xanthine phosphoribosyltransferase: gpt (SPUCDC_2642).
* Xanthosine 5'-phosphate => Xanthosine. Xanthosine 5'-phosphate + H2O <=> Xanthosine + Orthophosphate (R02719, EC 3.1.3.5). Catalysed by 5'-nucleotidase: nagD; 5'/3'-nucleotidase: surE; 5'-nucleotidase / UDP-sugar diphosphatase: ushA.
* Xanthosine <=> Xanthine. Xanthosine + Orthophosphate <=> Xanthine + alpha-D-Ribose 1-phosphate (R02297, EC 2.4.2.1). Catalysed by purine-nucleoside phosphorylase: xapA; purine-nucleoside phosphorylase: deoD; purine/pyrimidine-nucleoside phosphorylase: SPUCDC_2566.
* Allantoate => (S)-Ureidoglycine. Allantoate + H2O <=> (S)-Ureidoglycine + Ammonia + CO2 (R02423, EC 3.5.3.9). Catalysed by allantoate deiminase: allC (SPUCDC_2419).
* (S)-Ureidoglycine => (S)-Ureidoglycolate. (S)-Ureidoglycine + H2O <=> (S)-Ureidoglycolate + Ammonia (R05554, EC 3.5.3.26). Catalysed by (S)-ureidoglycine aminohydrolase: SPUCDC_2420.
* (S)-Ureidoglycolate <=> Urea + Glyoxylate. (S)-Ureidoglycolate <=> Glyoxylate + Urea (R00776, EC 4.3.2.3). Catalysed by ureidoglycolate lyase: allA (SPUCDC_2430).
* Carbamoyl phosphate => HCO3- + Ammonia. ATP + Ammonia + HCO3- <=> ADP + Carbamoyl phosphate + H2O (R00150, EC 2.7.2.2). Catalysed by carbamate kinase: arcC (SPUCDC_2413), SPUCDC_4427.
* P1,P4-Bis(5'-adenosyl)tetraphosphate => ADP. P1,P4-Bis(5'-adenosyl)tetraphosphate + H2O <=> 2 ADP (R00125, EC 3.6.1.41). Catalysed by bis(5'-nucleosyl)-tetraphosphatase (symmetrical): apaH (SPUCDC_0093).
* ATP => AMP. ATP + H2O <=> AMP + Diphosphate (R00087, EC 3.6.1.9). Catalysed by nucleoside triphosphate diphosphatase: SPUCDC_2942.
* ATP => 3',5'-Cyclic AMP. ATP <=> 3',5'-Cyclic AMP + Diphosphate (R00089, EC 4.6.1.1). Catalysed by adenylate cyclase, class 1: cyaA (SPUCDC_3476).
* 3',5'-Cyclic AMP => AMP. 3',5'-Cyclic AMP + H2O <=> AMP (R00191, EC 3.1.4.53). Catalysed by 3',5'-cyclic-AMP phosphodiesterase: SPUCDC_3180.
* ATP => dATP. ATP + Formate <=> dATP + CO2 + H2O (R11634, EC 1.1.98.6). Catalysed by ribonucleoside-triphosphate reductase (formate): nrdD (SPUCDC_4411).
* GMP => IMP. IMP + Ammonia + NADP+ <=> GMP + NADPH + H+ (R01134, EC 1.7.1.7). Catalysed by GMP reductase: guaC (SPUCDC_0151).
* GMP <=> Guanosine. ATP + Guanosine <=> ADP + GMP (R01228, EC 2.7.1.73). Catalysed by inosine kinase: gsk.
* Guanine => GMP. GMP + Diphosphate <=> Guanine + 5-Phospho-alpha-D-ribose 1-diphosphate (R01229, EC 2.4.2.22, 2.4.2.8). Catalysed by hypoxanthine phosphoribosyltransferase: hpt; xanthine phosphoribosyltransferase: gpt.
* dGTP => dGMP. dGTP + H2O <=> dGMP + Diphosphate (R01855, EC 3.6.1.-). Catalysed by XTP/dITP diphosphohydrolase: SPUCDC_3091.
* dGMP <=> Deoxyguanosine. dGMP + H2O <=> Deoxyguanosine + Orthophosphate (R01968, EC 3.1.3.5, 3.1.3.89). Catalysed by 5'-nucleotidase: nagD; 5'/3'-nucleotidase: surE; 5'-deoxynucleotidase: SPUCDC_0556; 5'-nucleotidase / UDP-sugar diphosphatase: ushA.
* dGMP <=> dGDP. ATP + dGMP <=> ADP + dGDP (R02090, EC 2.7.4.8). Catalysed by guanylate kinase: gmk.
* N6-Succino-2-amino-2'-deoxyadenylate => dZMP. N6-Succino-2-amino-2'-deoxyadenylate <=> dZMP + Fumarate (R12851, EC 4.3.2.2). Catalysed by adenylosuccinate lyase: purB.
* dZMP => dZDP. dZMP + ATP <=> dZDP + ADP (R12852, EC 2.7.4.8). Catalysed by guanylate kinase: gmk.
* dZDP => dZTP. dZDP + ATP <=> dZTP + ADP (R12853, EC 2.7.4.6). Catalysed by nucleoside-diphosphate kinase: ndk.
* Deoxyguanosine <=> Guanine. Deoxyguanosine + Orthophosphate <=> Guanine + 2-Deoxy-D-ribose 1-phosphate (R01969, EC 2.4.2.1). Catalysed by purine-nucleoside phosphorylase: xapA; purine-nucleoside phosphorylase: deoD.
* dGTP => Deoxyguanosine. dGTP + H2O <=> Deoxyguanosine + Triphosphate (R01856, EC 3.1.5.1). Catalysed by dGTPase: dgt (SPUCDC_0227).
* GTP => GMP. GTP + H2O <=> GMP + Diphosphate (R00426, EC 3.6.1.9). Catalysed by nucleoside triphosphate diphosphatase: SPUCDC_2942.
* GTP => Guanosine 3'-diphosphate 5'-triphosphate. ATP + GTP <=> AMP + Guanosine 3'-diphosphate 5'-triphosphate (R00429, EC 2.7.6.5). Catalysed by GTP pyrophosphokinase: relA (SPUCDC_2950); GTP diphosphokinase / guanosine-3',5'-bis(diphosphate) 3'-diphosphatase: spoT (SPUCDC_3807).
* Guanosine 3'-diphosphate 5'-triphosphate <=> Guanosine 3',5'-bis(diphosphate). Guanosine 3'-diphosphate 5'-triphosphate + H2O <=> Guanosine 3',5'-bis(diphosphate) + Orthophosphate (R03409, EC 3.6.1.11, 3.6.1.40). Catalysed by exopolyphosphatase / guanosine-5'-triphosphate,3'-diphosphate pyrophosphatase: ppx (SPUCDC_0375), gppA (SPUCDC_3498).
* Guanosine 3',5'-bis(diphosphate) <=> GDP. Guanosine 3',5'-bis(diphosphate) + H2O <=> GDP + Diphosphate (R00336, EC 3.1.7.2). Catalysed by GTP diphosphokinase / guanosine-3',5'-bis(diphosphate) 3'-diphosphatase: spoT.
* GTP => 3',5'-Cyclic GMP. GTP <=> 3',5'-Cyclic GMP + Diphosphate (R00434, EC 4.6.1.1). Catalysed by adenylate cyclase, class 1: cyaA.
* GTP => dGTP. GTP + Formate <=> dGTP + CO2 + H2O (R11633, EC 1.1.98.6). Catalysed by ribonucleoside-triphosphate reductase (formate): nrdD.
* ITP => IDP. ITP + H2O <=> IDP + Orthophosphate (R00719, EC 3.6.1.73). Catalysed by inosine/xanthosine triphosphatase: SPUCDC_4558.
* IDP <=> ITP. ATP + IDP <=> ADP + ITP (R00722, EC 2.7.4.6). Catalysed by nucleoside-diphosphate kinase: ndk.
* ITP => IMP. ITP + H2O <=> IMP + Diphosphate (R00720, EC 3.6.1.66). Catalysed by XTP/dITP diphosphohydrolase: SPUCDC_3091; nucleoside triphosphate diphosphatase: SPUCDC_2942.
* ADP-ribose => D-Ribose 5-phosphate. ADP-ribose + H2O <=> AMP + D-Ribose 5-phosphate (R01054, EC 3.6.1.13, 3.6.1.-). Catalysed by ADP-ribose diphosphatase: SPUCDC_3182; ADP compounds hydrolase: yrfE (SPUCDC_4073).
* alpha-D-Ribose 1-phosphate <=> D-Ribose 5-phosphate (R01057, EC 5.4.2.2, 5.4.2.7). Catalysed by phosphoglucomutase: pgm (SPUCDC_2251); phosphopentomutase: deoB (SPUCDC_4546).
* XTP => Xanthosine 5'-phosphate. XTP + H2O <=> Xanthosine 5'-phosphate + Diphosphate (R02720, EC 3.6.1.66). Catalysed by XTP/dITP diphosphohydrolase: SPUCDC_3091.
* dIDP <=> dITP. ATP + dIDP <=> ADP + dITP (R03530, EC 2.7.4.6). Catalysed by nucleoside-diphosphate kinase: ndk.
* dITP => 2'-Deoxyinosine 5'-phosphate. dITP + H2O <=> 2'-Deoxyinosine 5'-phosphate + Diphosphate (R03531, EC 3.6.1.66). Catalysed by XTP/dITP diphosphohydrolase: SPUCDC_3091.
* 2',3'-Cyclic AMP => 3'-AMP. 2',3'-Cyclic AMP + H2O <=> 3'-AMP (R03537, EC 3.1.4.16). Catalysed by 2',3'-cyclic-nucleotide 2'-phosphodiesterase / 3'-nucleotidase: cpdB (SPUCDC_4381).
* 3'-AMP => Adenosine. 3'-AMP + H2O <=> Adenosine + Orthophosphate (R01562, EC 3.1.3.6). Catalysed by 2',3'-cyclic-nucleotide 2'-phosphodiesterase / 3'-nucleotidase: cpdB; 5'/3'-nucleotidase: surE.
* 2',3'-Cyclic GMP => Guanosine 3'-phosphate. 2',3'-Cyclic GMP + H2O <=> Guanosine 3'-phosphate (R05135, EC 3.1.4.16). Catalysed by 2',3'-cyclic-nucleotide 2'-phosphodiesterase / 3'-nucleotidase: cpdB.
* Guanosine 3'-phosphate => Guanosine. Guanosine 3'-phosphate + H2O <=> Guanosine + Orthophosphate (R02148, EC 3.1.3.6). Catalysed by 2',3'-cyclic-nucleotide 2'-phosphodiesterase / 3'-nucleotidase: cpdB; 5'/3'-nucleotidase: surE.
* Sulfate => Adenylyl sulfate. ATP + Sulfate <=> Diphosphate + Adenylyl sulfate (R00529, EC 2.7.7.4). Catalysed by sulfate adenylyltransferase subunit 1: cysN (SPUCDC_2919); sulfate adenylyltransferase subunit 2: cysD (SPUCDC_2920).
* Adenylyl sulfate => 3'-Phosphoadenylyl sulfate. ATP + Adenylyl sulfate <=> ADP + 3'-Phosphoadenylyl sulfate (R00509, EC 2.7.1.25). Catalysed by adenylylsulfate kinase: cysC (SPUCDC_2918).

[Compounds on the reference map, across all species]
ATP; ADP; CO2; Ammonia; AMP; GDP; Glycine; DNA; GTP; RNA; Glyoxylate; 3'-Phosphoadenylyl sulfate; Adenosine 3',5'-bisphosphate; Sulfate; L-Glutamine; ITP; Urea; IDP; D-Ribose 5-phosphate; 5-Phospho-alpha-D-ribose 1-diphosphate; IMP; dATP; GMP; Adenine; Carbamoyl phosphate; dADP; Oxalate; Adenosine; Adenylyl sulfate; Guanine; Hypoxanthine; dGTP; HCO3-; Inosine; ADP-ribose; Deoxyguanosine; dAMP; dGDP; dGMP; Urate; Xanthine; Guanosine; Allantoate; Deoxyadenosine; 3',5'-Cyclic AMP; (S)-Ureidoglycolate; alpha-D-Ribose 1-phosphate; Xanthosine 5'-phosphate; XTP; Oxalureate; 3',5'-Cyclic GMP; Guanosine 3',5'-bis(diphosphate); P1,P4-Bis(5'-adenosyl)tetraphosphate; P1,P4-Bis(5'-guanosyl) tetraphosphate; dIDP; dITP; 3'-AMP; Oxamate; Xanthosine; (S)-Ureidoglycine; (R)(-)-Allantoin; (S)-Allantoin; 2',3'-Cyclic AMP; N-Formiminoglycine; 5-Phosphoribosylamine; Aminoimidazole ribotide; Adenosine tetraphosphate; Inosine 5'-tetraphosphate; N6-(1,2-Dicarboxyethyl)-AMP; 5'-Phosphoribosylglycinamide; 5-Amino-4-imidazolecarboxyamide; 5'-Phosphoribosyl-N-formylglycinamide; P1,P4-Bis(5'-xanthosyl) tetraphosphate; Guanosine 3'-diphosphate 5'-triphosphate; 2-(Formamido)-N1-(5'-phosphoribosyl)acetamidine; 1-(5'-Phosphoribosyl)-5-amino-4-imidazolecarboxamide; 1-(5'-Phosphoribosyl)-5-formamido-4-imidazolecarboxamide; 1-(5-Phospho-D-ribosyl)-5-amino-4-imidazolecarboxylate; 1-(5'-Phosphoribosyl)-5-amino-4-(N-succinocarboxamide)-imidazole; 5-Aminoimidazole; Deoxyinosine; Urate-3-ribonucleoside; 5-Ureido-4-imidazole carboxylate; 5-Amino-4-imidazole carboxylate; Acetyl adenylate; Guanosine 3'-phosphate; 2',3'-Cyclic GMP; Imidazolone; 2'-Deoxyinosine 5'-phosphate; P1,P3-Bis(5'-adenosyl) triphosphate; 5'-Benzoylphosphoadenosine; 5'-Butyrylphosphoinosine; 5-Hydroxyisourate; 5-Hydroxy-2-oxo-4-ureido-2,5-dihydro-1H-imidazole-5-carboxylate; 5-Carboxyamino-1-(5-phospho-D-ribosyl)imidazole; N6-Succino-2-amino-2'-deoxyadenylate; dZMP; dZDP; dZTP; 8-Hydroxyadenine; 2,8-Dihydroxyadenine

The pathway described above: Purine metabolism - Salmonella enterica subsp. enterica serovar Gallinarum/pullorum CDC1983-67
KEGG pathway sega00230
Class: Metabolism > Nucleotide metabolism

[Modules complete in this genome]
* De novo purine biosynthesis, PRPP + glutamine => IMP (M00048)
* Adenine ribonucleotide biosynthesis, IMP => ADP,ATP (M00049)
* Guanine ribonucleotide biosynthesis, IMP => GDP,GTP (M00050)
* Deoxyribonucleotide biosynthesis, ADP/GDP/CDP/UDP => dATP/dGTP/dCTP/dUTP (M00053)
* PRPP biosynthesis, ribose-5P => PRPP (M00005)

[Related pathways]
* Pentose phosphate pathway; Arginine biosynthesis; Alanine, aspartate and glutamate metabolism; Glycine, serine and threonine metabolism; Histidine metabolism; Glyoxylate and dicarboxylate metabolism; Thiamine metabolism; Riboflavin metabolism; Folate biosynthesis
